179628.0 (lanl/friendlyNets): Glycerophospholipid metabolism
Organism: Clostridium thermopalmarium
5 reactions and 3 genes.
The model file names no subsystems; reactions are grouped by the subsystem or pathway that their identifiers have in BiGG, VMH, KEGG or MetaCyc, so a group may be only a fragment of its pathway.

- Glycerophosphocholine + H2O → Choline + H+ + Glycerol-3-phosphate in the cytosol. sn-Glycero-3-phosphocholine glycerophosphohydrolase (EC 3.1.4.2, 3.1.4.46), encoded by WP_061858713.1.
- NADP + Glycerol-3-phosphate ⇌ Glycerone-phosphate + NADPH + H+ in the cytosol. sn-Glycerol-3-phosphate:NADP+ 2-oxidoreductase (EC 1.1.1.94), encoded by WP_061857514.1 or WP_061859212.1.
- NAD + Glycerol-3-phosphate ⇌ NADH + H+ + Glycerone-phosphate in the cytosol. sn-Glycerol-3-phosphate:NAD+ 2-oxidoreductase (EC 1.1.1.8, 1.1.1.94), encoded by WP_061857514.1 or WP_061859212.1.
- CMP + 2 H+ + Glycerol-3-phosphate → H2O + CDPglycerol in the cytosol. CDPglycerol phosphoglycerohydrolase (EC 3.6.1.16), no gene assigned.
- Glycerophosphoethanolamine + H2O → Aminoethanol + H+ + Glycerol-3-phosphate in the cytosol. sn-Glycero-3-phosphoethanolamine glycerophosphohydrolase (EC 3.1.4.2, 3.1.4.46), encoded by WP_061858713.1.

Genes: WP_061857514.1, WP_061859212.1, WP_061858713.1